Cardiolipin Biosynthesis CL(18:1(9Z)/18:0/18:1(9Z)/22:5(7Z,10Z,13Z,16Z,19Z)) (SMP0094430, PW095451)

Organism: Rattus norvegicus
Category: Metabolic

Summary
Cardiolipin (CL) is an important component of the inner mitochondrial membrane where it constitutes about 20% of the total lipid composition. It is essential for the optimal function of numerous enzymes that are involved in mitochondrial energy metabolism (Wikipedia). Cardiolipin biosynthesis occurs mainly in the mitochondria, but there also exists an alternative synthesis route for CDP-diacylglycerol that takes place in the endoplasmic reticulum. This second route may supplement this pathway. All membrane-localized enzymes are coloured dark green in the image. First, dihydroxyacetone phosphate (or glycerone phosphate) from glycolysis is used by the cytosolic enzyme glycerol-3-phosphate dehydrogenase [NAD(+)] to synthesize sn-glycerol 3-phosphate. Second, the mitochondrial outer membrane enzyme glycerol-3-phosphate acyltransferase esterifies an acyl-group to the sn-1 position of sn-glycerol 3-phosphate to form 1-acyl-sn-glycerol 3-phosphate (lysophosphatidic acid or LPA). Third, the enzyme 1-acyl-sn-glycerol-3-phosphate acyltransferase converts LPA into phosphatidic acid (PA or 1,2-diacyl-sn-glycerol 3-phosphate) by esterifying an acyl-group to the sn-2 position of the glycerol backbone. PA is then transferred to the inner mitochondrial membrane to continue cardiolipin synthesis. Fourth, magnesium-dependent phosphatidate cytidylyltransferase catalyzes the conversion of PA into CDP-diacylglycerol. Fifth, CDP-diacylglycerol--glycerol-3-phosphate 3-phosphatidyltransferase synthesizes phosphatidylglycerophosphate (PGP). Sixth, phosphatidylglycerophosphatase and protein-tyrosine phosphatase dephosphorylates PGP to form phosphatidylglycerol (PG). Last, cardiolipin synthase catalyzes the synthesis of cardiolipin by transferring a phosphatidyl group from a second CDP-diacylglycerol to PG. It requires a divalent metal cation cofactor.

Reactions and transport
1. NADH + Dihydroxyacetone phosphate + Hydrogen Ion => NAD + Glycerol 3-phosphate; enzyme: Glycerol-3-phosphate dehydrogenase [NAD(+)], cytoplasmic (Gpd1l)
2. Oleoyl-CoA + Glycerol 3-phosphate => Coenzyme A + LPA(18:1(9Z)/0:0); enzyme: Glycerol-3-phosphate acyltransferase 2, mitochondrial (Gpat2)
3. LPA(18:1(9Z)/0:0) + Stearoyl-CoA => Coenzyme A + PA(18:1(9Z)/18:0); enzyme: 1-acylglycerol-3-phosphate O-acyltransferase 1
4. Transport: PA(18:1(9Z)/18:0) [Mitochondrial Outer Membrane] => PA(18:1(9Z)/18:0) [Mitochondrial Inner Membrane]
5. Cytidine triphosphate + PA(18:1(9Z)/18:0) => CDP-DG(18:1(9Z)/18:0) + Pyrophosphate; enzyme: Phosphatidate cytidylyltransferase (Cds2); EC 2.7.7.41
6. CDP-DG(18:1(9Z)/18:0) + Glycerol 3-phosphate => Cytidine monophosphate + PGP(18:1(9Z)/18:0); enzyme: CDP-diacylglycerol--glycerol-3-phosphate 3-phosphatidyltransferase (Pgs1); EC 2.7.8.5
7. Water + PGP(18:1(9Z)/18:0) => PG(18:1(9Z)/18:0) + Phosphate; enzyme: Phosphatidylglycerophosphatase and protein-tyrosine phosphatase 1 (Ptpmt1)
8. CDP-DG(18:1(9Z)/22:5(7Z,10Z,13Z,16Z,19Z)) + PG(18:1(9Z)/18:0) => Cytidine monophosphate + CL(18:1(9Z)/18:0/18:1(9Z)/22:5(7Z,10Z,13Z,16Z,19Z)); enzyme: Cardiolipin synthase (CMP-forming) (Crls1)

Linked pathways
Glycolysis via Dihydroxyacetone phosphate

Proteins
Phosphatidate cytidylyltransferase (Cds2, G3V8W2); Phosphatidylglycerophosphatase and protein-tyrosine phosphatase 1 (Ptpmt1, G3V7B6); CDP-diacylglycerol--glycerol-3-phosphate 3-phosphatidyltransferase (Pgs1, D4A5W8); Cardiolipin synthase (CMP-forming) (Crls1, Q5U2V5); Glycerol-3-phosphate dehydrogenase [NAD(+)] (Gpd1l, D3ZAP9); Glycerol-3-phosphate acyltransferase 2, mitochondrial (Gpat2, D3ZI76); 1-acylglycerol-3-phosphate O-acyltransferase 1

Metabolites
CDP-DG(18:1(9Z)/18:0); CDP-DG(18:1(9Z)/22:5(7Z,10Z,13Z,16Z,19Z)); CL(18:1(9Z)/18:0/18:1(9Z)/22:5(7Z,10Z,13Z,16Z,19Z)); Coenzyme A; Cytidine monophosphate; Cytidine triphosphate; Dihydroxyacetone phosphate; Glycerol 3-phosphate; Hydrogen Ion; LPA(18:1(9Z)/0:0); NAD; NADH; Oleoyl-CoA; PA(18:1(9Z)/18:0); PG(18:1(9Z)/18:0); PGP(18:1(9Z)/18:0); Phosphate; Pyrophosphate; Stearoyl-CoA; Water